One subsystem of SRR9220717.asm1 (Gibbons-Lab/2021_microbiome_course_data), a genome-scale metabolic model of an organism or community that the file does not name: 3 reactions and 5 genes.
The model file names no subsystems; reactions are grouped by the subsystem or pathway that their identifiers have in BiGG, VMH, KEGG or MetaCyc, so a group may be only a fragment of its pathway.

- Formate + NADP+ => CO2 + NADPH in the cytosol. FORMATE-DEHYDROGENASE-NADP+-RXN, encoded by k141_16_24 or k141_25_23.
- 4.5 H+ [cytosol] + NADH [cytosol] + Ubiquinone-8 [cytosol] => 3.5 H+ [extracellular space] + NAD+ [cytosol] + Ubiquinol-8 [cytosol]. NADH dehydrogenase (ubiquinone-8 & 3.5 protons) (EC 1.6.5.3), encoded by k141_136_100.
- H+ + NADPH + Succinyl-CoA <=> CoA + NADP+ + Succinic semialdehyde in the cytosol. Succinyl-coA reductase (NADPH) (EC 1.2.1.76), encoded by k141_141_337 or k141_78_20.

Genes: k141_16_24, k141_25_23, k141_136_100, k141_141_337, k141_78_20

Subsystem: Oxidoreduction of electron transfer metabolites